Model Exported from COBRA Toolbox (emilpaulitz/PCM): phosphatidylglycerol synthesis, chloroplast
Organism: an organism or community that the file does not name
7 reactions and 7 genes.

- O2, oxygen [chloroplast] + 2 H+, proton [chloroplast] + 2 Reduced ferredoxin [chloroplast] + [GP0401] PG(18:1(9Z)/16:0), prokaryotic [chloroplastMembrane] + 45.0082 prot_G00360 [chloroplast] -> 2 H2O, water [chloroplast] + 2 Oxidized ferredoxin [chloroplast] + [GP0401] PG(18:1(9Z)/16:1(3E)), prokaryotic [chloroplastMembrane]. palmitoyl-glycerolipid 3-E-desaturase (EC 1.14.19.43), encoded by ATSah_0_1G54910.
- H2O, water [chloroplast] + [GP0501] PGP(18:1(9Z)/16:0), prokaryotic [chloroplastMembrane] + 0.374722 prot_G00658 [chloroplast] -> Orthophosphate [chloroplast] + [GP0401] PG(18:1(9Z)/16:0), prokaryotic [chloroplastMembrane]. phosphatidylglycerol-phosphate phosphatase (EC 3.1.3.27), encoded by ATSah_0_3G53830.
- O2, oxygen [chloroplast] + 2 H+, proton [chloroplast] + 2 Reduced ferredoxin [chloroplast] + [GP0401] PG(18:1(9Z)/16:0), prokaryotic [chloroplastMembrane] + 41.3382 prot_G00552 [chloroplast] -> 2 H2O, water [chloroplast] + 2 Oxidized ferredoxin [chloroplast] + [GP0401] PG(18:1(9Z)/16:1(3E)), prokaryotic [chloroplastMembrane]. palmitoyl-glycerolipid 3-E-desaturase (EC 1.14.19.43), encoded by ATSah_0_2G23890.
- O2, oxygen [chloroplast] + 2 H+, proton [chloroplast] + 2 Reduced ferredoxin [chloroplast] + [GP0401] PG(18:1(9Z)/16:1(3E)), prokaryotic [chloroplastMembrane] + 91.6688 prot_G01168 [chloroplast] -> 2 H2O, water [chloroplast] + 2 Oxidized ferredoxin [chloroplast] + [GP0401] PG(18:2(9Z,12Z)/16:1(3E)), prokaryotic [chloroplastMembrane]. omega-6 fatty acid desaturase, chloroplastic (EC 1.14.19.23), encoded by ATSah_0_4G39280.
- O2, oxygen [chloroplast] + 2 H+, proton [chloroplast] + 2 Reduced ferredoxin [chloroplast] + [GP0401] PG(18:2(9Z,12Z)/16:1(3E)), prokaryotic [chloroplastMembrane] + 70.4363 prot_G00831 [chloroplast] -> 2 H2O, water [chloroplast] + 2 Oxidized ferredoxin [chloroplast] + [GP0401] PG(18:3(9Z,12Z,15Z)/16:1(3E)), prokaryotic [chloroplastMembrane]. sn-2 acyl-lipid omega-3 desaturase, chloroplastic (EC 1.14.19.35), encoded by ATSah_0_3G20030.
- O2, oxygen [chloroplast] + 2 H+, proton [chloroplast] + 2 Reduced ferredoxin [chloroplast] + [GP0401] PG(18:2(9Z,12Z)/16:1(3E)), prokaryotic [chloroplastMembrane] + 67.7696 prot_G01377 [chloroplast] -> 2 H2O, water [chloroplast] + 2 Oxidized ferredoxin [chloroplast] + [GP0401] PG(18:3(9Z,12Z,15Z)/16:1(3E)), prokaryotic [chloroplastMembrane]. sn-2 acyl-lipid omega-3 desaturase, chloroplastic (EC 1.14.19.35), encoded by ATSah_0_5G14320.
- O2, oxygen [chloroplast] + 2 H+, proton [chloroplast] + 2 Reduced ferredoxin [chloroplast] + [GP0401] PG(18:1(9Z)/16:0), prokaryotic [chloroplastMembrane] + 49.8987 prot_G01071 [chloroplast] -> 2 H2O, water [chloroplast] + 2 Oxidized ferredoxin [chloroplast] + [GP0401] PG(18:1(9Z)/16:1(3E)), prokaryotic [chloroplastMembrane]. palmitoyl-glycerolipid 3-E-desaturase (EC 1.14.19.43), encoded by ATSah_0_4G35320.

Genes: ATSah_0_1G54910, ATSah_0_2G23890, ATSah_0_4G35320, ATSah_0_4G39280, ATSah_0_3G20030, ATSah_0_5G14320, ATSah_0_3G53830